Cardiolipin Biosynthesis CL(18:2(9Z,12Z)/16:1(9Z)/22:5(7Z,10Z,13Z,16Z,19Z)/16:1(9Z)) (SMP0079503, PW080519)

Organism: Bos taurus
Category: Metabolic
Propagated by homology from PW030182

Reactions and transport:
1. NADH + Dihydroxyacetone phosphate + Hydrogen Ion => NAD + Glycerol 3-phosphate; enzyme: Glycerol-3-phosphate dehydrogenase [NAD(+)], cytoplasmic (GPD1)
2. Linoleoyl-CoA + Glycerol 3-phosphate => Coenzyme A + LPA(18:2(9Z,12Z)/0:0); enzyme: Dihydroxyacetone phosphate acyltransferase (GNPAT)
3. LPA(18:2(9Z,12Z)/0:0) + Palmitoleyl-CoA => Coenzyme A + PA(18:2(9Z,12Z)/16:1(9Z)); enzyme: 1-acyl-sn-glycerol-3-phosphate acyltransferase delta (AGPAT4)
4. Transport: PA(18:2(9Z,12Z)/16:1(9Z)) [Mitochondrial Outer Membrane] => PA(18:2(9Z,12Z)/16:1(9Z)) [Mitochondrial Inner Membrane]
5. Cytidine triphosphate + PA(18:2(9Z,12Z)/16:1(9Z)) => CDP-DG(18:2(9Z,12Z)/16:1(9Z)) + Pyrophosphate; enzyme: Phosphatidate cytidylyltransferase 2 (CDS2); EC 2.7.7.41
6. CDP-DG(18:2(9Z,12Z)/16:1(9Z)) + Glycerol 3-phosphate => Cytidine monophosphate + PGP(18:2(9Z,12Z)/16:1(9Z)); enzyme: CDP-diacylglycerol--glycerol-3-phosphate 3-phosphatidyltransferase, mitochondrial (PGS1); EC 2.7.8.5
7. Water + PGP(18:2(9Z,12Z)/16:1(9Z)) => PG(18:2(9Z,12Z)/16:1(9Z)) + Phosphate; enzyme: Protein tyrosine phosphatase, mitochondrial 1 (PTPMT1)
8. PG(18:2(9Z,12Z)/16:1(9Z)) + CDP-DG(22:5(7Z,10Z,13Z,16Z,19Z)/16:1(9Z)) => Cytidine monophosphate + CL(18:2(9Z,12Z)/16:1(9Z)/22:5(7Z,10Z,13Z,16Z,19Z)/16:1(9Z)); enzyme: CRLS1 protein (CRLS1)

Linked pathways:
Glycolysis via Dihydroxyacetone phosphate

Proteins:
Glycerol-3-phosphate dehydrogenase [NAD(+)], cytoplasmic (GPD1, Q5EA88); Phosphatidate cytidylyltransferase 2 (CDS2, A0JNC1); Dihydroxyacetone phosphate acyltransferase (GNPAT, A4IF87); CDP-diacylglycerol--glycerol-3-phosphate 3-phosphatidyltransferase, mitochondrial (PGS1, Q2KJ28); CRLS1 protein (CRLS1, A5PJS7); Protein tyrosine phosphatase, mitochondrial 1 (PTPMT1, Q2NKZ7); 1-acyl-sn-glycerol-3-phosphate acyltransferase delta (AGPAT4, Q5E9R2)

Metabolites:
CDP-DG(18:2(9Z,12Z)/16:1(9Z)); CDP-DG(22:5(7Z,10Z,13Z,16Z,19Z)/16:1(9Z)); CL(18:2(9Z,12Z)/16:1(9Z)/22:5(7Z,10Z,13Z,16Z,19Z)/16:1(9Z)); Coenzyme A; Cytidine monophosphate; Cytidine triphosphate; Dihydroxyacetone phosphate; Glycerol 3-phosphate; Hydrogen Ion; LPA(18:2(9Z,12Z)/0:0); Linoleoyl-CoA; NAD; NADH; PA(18:2(9Z,12Z)/16:1(9Z)); PG(18:2(9Z,12Z)/16:1(9Z)); PGP(18:2(9Z,12Z)/16:1(9Z)); Palmitoleyl-CoA; Phosphate; Pyrophosphate; Water

Summary:
Cardiolipin (CL) is an important component of the inner mitochondrial membrane where it constitutes about 20% of the total lipid composition. It is essential for the optimal function of numerous enzymes that are involved in mitochondrial energy metabolism. (Wikipedia) Cardiolipin biosynthesis occurs mainly in the mitochondria, but there also exists an alternative synthesis route for CDP-diacylglycerol that takes place in the endoplasmic reticulum. This second route may supplement this pathway. All membrane-localized enzymes are coloured dark green in the image. First, dihydroxyacetone phosphate (or glycerone phosphate) from glycolysis is used by the cytosolic enzyme glycerol-3-phosphate dehydrogenase [NAD(+)] to synthesize sn-glycerol 3-phosphate. Second, the mitochondrial outer membrane enzyme glycerol-3-phosphate acyltransferase esterifies an acyl-group to the sn-1 position of sn-glycerol 3-phosphate to form 1-acyl-sn-glycerol 3-phosphate (lysophosphatidic acid or LPA). Third, the enzyme 1-acyl-sn-glycerol-3-phosphate acyltransferase converts LPA into phosphatidic acid (PA or 1,2-diacyl-sn-glycerol 3-phosphate) by esterifying an acyl-group to the sn-2 position of the glycerol backbone. PA is then transferred to the inner mitochondrial membrane to continue cardiolipin synthesis. Fourth, magnesium-dependent phosphatidate cytidylyltransferase catalyzes the conversion of PA into CDP-diacylglycerol. Fifth, CDP-diacylglycerol--glycerol-3-phosphate 3-phosphatidyltransferase synthesizes phosphatidylglycerophosphate (PGP). Sixth, phosphatidylglycerophosphatase and protein-tyrosine phosphatase dephosphorylates PGP to form phosphatidylglycerol (PG). Last, cardiolipin synthase catalyzes the synthesis of cardiolipin by transferring a phosphatidyl group from a second CDP-diacylglycerol to PG. It requires a divalent metal cation cofactor.

References:
PMID 22409430